A KEGG organism pathway
Organism: Plantactinospora sp. KBS50 (Prokaryotes > Bacteria > Actinomycetota > Plantactinospora)
The steps and any description are KEGG's general ones. This genome's genes are matched to them by orthology.

Reactions
Perillyl aldehyde => Perillic acid. Perillyl aldehyde + H2O + NAD+ <=> Perillic acid + NADH + H+ (R06366, EC 1.2.1.3). Catalysed by aldehyde dehydrogenase (NAD+): CIK06_25030.
Limonene-1,2-epoxide => Limonene-1,2-diol. Limonene-1,2-epoxide + H2O <=> Limonene-1,2-diol (R05784, EC 3.3.2.8). Catalysed by limonene-1,2-epoxide hydrolase: CIK06_03515.
(4S)-Limonene-1,2-epoxide => (1R,2R,4S)-Limonene-1,2-diol. (4S)-Limonene-1,2-epoxide + H2O <=> (1R,2R,4S)-Limonene-1,2-diol (R09387, EC 3.3.2.8). Catalysed by limonene-1,2-epoxide hydrolase: CIK06_03515.

This pathway is Limonene and pinene degradation - Plantactinospora sp. KBS50.
KEGG pathway plk00903
Class: Metabolism > Metabolism of terpenoids and polyketides
